One subsystem of Model Exported from COBRA Toolbox (duartetorreserick/Genome-scale_metabolic_reconstruction), a genome-scale metabolic model of an organism or community that the file does not name: 22 reactions and 48 genes.
The model file names no subsystems; reactions are grouped by the subsystem or pathway that their identifiers have in BiGG, VMH, KEGG or MetaCyc, so a group may be only a fragment of its pathway.

1. GTP 7,8-8,9-dihydrolase, EC 3.5.4.16
   H2O + GTP => H+ + 7,8-dihydroneopterin 3'-triphosphate + formate  (cytosol)
   Genes: G_PHVUL.010G022900 [PHVUL.010G022900] or G_PHVUL.008G132600 [PHVUL.008G132600]
   Rhea 17473; KEGG R00424

2. Dihydroneopterin triphosphate pyrophosphatase, EC 3.6.1.67
   H2O + 7,8-dihydroneopterin 3'-triphosphate => H+ + diphosphate + 7,8-dihydroneopterin 3'-phosphate  (cytosol)
   Genes: G_PHVUL.003G024900 [PHVUL.003G024900]
   Rhea 25303; KEGG R04638

3. Dihydroneopterin monophosphate dephosphorylase, EC 3.6.1.-
   H2O + 7,8-dihydroneopterin 3'-phosphate => phosphate + 7,8-dihydroneopterin  (cytosol)
   Rhea 25306; KEGG R04621

4. 2-Amino-4-hydroxy-6-(D-erythro-1,2,3-trihydroxypropyl)-7,8-, EC 4.1.2.25
   7,8-dihydroneopterin => glycolaldehyde + 6-(hydroxymethyl)-7,8-dihydropterin  (cytosol)
   Genes: G_PHVUL.001G204200 [PHVUL.001G204200] or G_PHVUL.001G197300 [PHVUL.001G197300]
   Rhea 10541; KEGG R03504

5. ATP:2-amino-4-hydroxy-6-hydroxymethyl-7,8-dihydropteridine, EC 2.7.6.3
   ATP + 6-(hydroxymethyl)-7,8-dihydropterin => H+ + AMP + (7,8-dihydropterin-6-yl)methyl diphosphate  (cytosol)
   Genes: G_PHVUL.007G262101 [PHVUL.007G262101] or G_PHVUL.001G131450 [PHVUL.001G131450]
   Rhea 11413; KEGG R03503

6. 2-Amino-4-hydroxy-6-hydroxymethyl-7,8-dihydropteridine-, EC 2.5.1.15
   4-aminobenzoate + (7,8-dihydropterin-6-yl)methyl diphosphate => diphosphate + 7,8-dihydropteroate  (cytosol)
   Genes: G_PHVUL.007G262101 [PHVUL.007G262101] or G_PHVUL.001G131450 [PHVUL.001G131450]
   Rhea 19950; KEGG R03067

7. 7,8-dihydropteroate:L-glutamate ligase (ADP-forming), EC 6.3.2.12
   ATP + L-glutamate + 7,8-dihydropteroate => H+ + ADP + phosphate + 7,8-dihydrofolate monoglutamate  (cytosol)
   Genes: G_PHVUL.001G060700 [PHVUL.001G060700]
   Rhea 23585; KEGG R02237

8. Shikimate:NADP+ 5-oxidoreductase, EC 1.1.1.25
   H+ + NADPH + 3-dehydroshikimate => NADP+ + shikimate  (cytosol)
   Genes: G_PHVUL.003G035000 [PHVUL.003G035000] or G_PHVUL.007G183800 [PHVUL.007G183800] or G_PHVUL.006G096400 [PHVUL.006G096400] or G_PHVUL.002G227400 [PHVUL.002G227400]
   Rhea 17739; KEGG R02413

9. ATP:shikimate 3-phosphotransferase, EC 2.7.1.71
   ATP + shikimate => H+ + ADP + shikimate 3-phosphate  (cytosol)
   Genes: G_PHVUL.002G264800 [PHVUL.002G264800]
   Rhea 13124; KEGG R02412

10. Phosphoenolpyruvate:D-erythrose-4-phosphate, EC 2.5.1.54
   H2O + D-erythrose 4-phosphate + phosphoenolpyruvate => phosphate + 3-deoxy-D-arabino-heptulosonate 7-phosphate  (cytosol)
   Genes: G_PHVUL.009G032300 [PHVUL.009G032300] or G_PHVUL.008G176200 [PHVUL.008G176200] or G_PHVUL.006G205200 [PHVUL.006G205200]
   Rhea 14720; KEGG R01826

11. 5-O-(1-Carboxyvinyl)-3-phosphoshikimate phosphate-lyase, EC 4.2.3.5
   5-enolpyruvoyl-shikimate 3-phosphate => phosphate + chorismate  (cytosol)
   Genes: G_PHVUL.007G094200 [PHVUL.007G094200]
   Rhea 21021; KEGG R01714

12. chorismate:L-glutamine aminotransferase, EC 2.6.1.85
   L-glutamine + chorismate => 4-amino-4-deoxychorismate + L-glutamate  (cytosol)
   Genes: G_PHVUL.007G094100 [PHVUL.007G094100]
   Rhea 11675; KEGG R01716

13. L-Tyrosine:2-oxoglutarate aminotransferase, EC 2.6.1.27, 2.6.1.5, 2.6.1.57
   L-tyrosine + 2-oxoglutarate <=> L-glutamate + 3-(4-hydroxyphenyl)pyruvate  (cytosol)
   Genes: G_PHVUL.005G101300 [PHVUL.005G101300] or G_PHVUL.005G173300 [PHVUL.005G173300] or G_PHVUL.011G157500 [PHVUL.011G157500] or G_PHVUL.004G126400 [PHVUL.004G126400] or G_PHVUL.002G059200 [PHVUL.002G059200]
   Rhea 15096; KEGG R00734

14. 4-amino-4-deoxychorismate pyruvate-lyase, EC 4.1.3.38
   4-amino-4-deoxychorismate => H+ + 4-aminobenzoate + pyruvate  (cytosol)
   Genes: G_PHVUL.005G074400 [PHVUL.005G074400] or G_PHVUL.007G056900 [PHVUL.007G056900] or G_PHVUL.001G063600 [PHVUL.001G063600]
   Rhea 16204; KEGG R05553

15. Chorismate pyruvate-lyase (amino-accepting), EC 4.1.3.27
   L-glutamine + chorismate => H+ + pyruvate + L-glutamate + anthranilate  (cytosol)
   Genes: G_PHVUL.003G014300 [PHVUL.003G014300] or G_PHVUL.007G014800 [PHVUL.007G014800] or G_PHVUL.001G241600 [PHVUL.001G241600] or G_PHVUL.001G241700 [PHVUL.001G241700]
   Rhea 21735; KEGG R00986

16. N-(5-Phospho-D-ribosyl)anthranilate:pyrophosphate, EC 2.4.2.18
   5-phospho-alpha-D-ribose 1-diphosphate + anthranilate => diphosphate + N-(5-phosphoribosyl)-anthranilate  (cytosol)
   Genes: G_PHVUL.003G063900 [PHVUL.003G063900] or G_PHVUL.009G177200 [PHVUL.009G177200]
   Rhea 11771; KEGG R01073

17. N-(5-Phospho-beta-D-ribosyl)anthranilate ketol-isomerase, EC 5.3.1.24
   N-(5-phosphoribosyl)-anthranilate => 1-(2-carboxyphenylamino)-1-deoxy-D-ribulose 5-phosphate  (cytosol)
   Genes: G_PHVUL.001G244100 [PHVUL.001G244100]
   Rhea 21541; KEGG R03509

18. 1-(2-Carboxyphenylamino)-1-deoxy-D-ribulose-5-phosphate, EC 4.1.1.48
   H+ + 1-(2-carboxyphenylamino)-1-deoxy-D-ribulose 5-phosphate => H2O + CO2 + (1S,2R)-1-C-(indol-3-yl)glycerol 3-phosphate  (cytosol)
   Genes: G_PHVUL.008G218200 [PHVUL.008G218200]
   Rhea 23477; KEGG R03508

19. (1S,2R)-1-C-(indol-3-yl)glycerol 3-phosphate, EC 4.1.2.8
   (1S,2R)-1-C-(indol-3-yl)glycerol 3-phosphate => D-glyceraldehyde 3-phosphate + indole  (cytosol)
   Genes: G_PHVUL.004G048300 [PHVUL.004G048300] or G_PHVUL.001G156200 [PHVUL.001G156200] or G_PHVUL.006G040500 [PHVUL.006G040500] or G_PHVUL.006G037600 [PHVUL.006G037600] or G_PHVUL.002G048100 [PHVUL.002G048100]
   Rhea 14084; KEGG R02340

20. L-Serine hydro-lyase (adding indoleglycerol-phosphate), EC 4.2.1.122
   L-serine + indole => H2O + L-tryptophan  (cytosol)
   Genes: G_PHVUL.004G048300 [PHVUL.004G048300] or G_PHVUL.001G156200 [PHVUL.001G156200] or G_PHVUL.006G040500 [PHVUL.006G040500] or G_PHVUL.006G037600 [PHVUL.006G037600] or G_PHVUL.002G048100 [PHVUL.002G048100]
   Rhea 26435; KEGG R00674

21. Chorismate pyruvatemutase, EC 5.4.99.5
   chorismate => prephenate  (cytosol)
   Genes: G_PHVUL.009G087200 [PHVUL.009G087200] or G_PHVUL.004G032900 [PHVUL.004G032900] or G_PHVUL.001G041900 [PHVUL.001G041900] or G_PHVUL.002G090000 [PHVUL.002G090000]
   Rhea 13900; KEGG R01715

22. Prephenate hydro-lyase (decarboxylating), EC 4.2.1.51
   H+ + prephenate => H2O + CO2 + 3-phenyl-2-oxopropanoate  (cytosol)
   Genes: G_PHVUL.003G079600 [PHVUL.003G079600] or G_PHVUL.005G115600 [PHVUL.005G115600] or G_PHVUL.011G071800 [PHVUL.011G071800] or G_PHVUL.006G149600 [PHVUL.006G149600] or G_PHVUL.006G149500 [PHVUL.006G149500]
   Rhea 21651; KEGG R01373

Subsystem: superpathway of chorismate metabolism